One subsystem of EMBL GEMs Variovorax paradoxus EPS, a genome-scale metabolic model of Variovorax paradoxus EPS: 7 reactions and 8 genes.
The model file names no subsystems; reactions are grouped by the subsystem or pathway that their identifiers have in BiGG, VMH, KEGG or MetaCyc, so a group may be only a fragment of its pathway.

1. Isocitrate lyase, EC 4.1.3.1
   Isocitrate => Glyoxylate + Succinate  (cytosol)
   Genes: WP_013542338.1

2. Malate synthase, EC 2.3.3.9
   Acetyl-CoA + Glyoxylate + H2O => CoA + H+ + L-Malate  (cytosol)
   Genes: WP_013538939.1

3. Malic enzyme (NADP), EC 1.1.1.40
   L-Malate + NADP+ => CO2 + NADPH + Pyruvate  (cytosol)
   Genes: WP_013542950.1

4. Inorganic diphosphatase, EC 3.6.1.1
   H2O + Diphosphate => H+ + 2 Phosphate  (cytosol)
   Genes: WP_013540493.1 or WP_013540922.1 or WP_013540971.1

5. Inorganic triphosphatase, EC 3.6.1.25
   H2O + Inorganic triphosphate => H+ + Phosphate + Diphosphate  (cytosol)
   Genes: WP_013540493.1 or WP_013540922.1

6. Phosphoenolpyruvate carboxylase, EC 4.1.1.31
   CO2 + H2O + Phosphoenolpyruvate => H+ + Oxaloacetate + Phosphate  (cytosol)
   Genes: WP_013539966.1

7. Phosphoenolpyruvate carboxykinase, EC 4.1.1.49
   ATP + Oxaloacetate => ADP + CO2 + Phosphoenolpyruvate  (cytosol)
   Genes: WP_013538641.1

Subsystem: Anaplerotic Reactions